Anaplerotic Reactions in Vibrio cholerae O1 biovar El Tor str N16961
Subsystem of EMBL GEMs Vibrio cholerae O1 biovar El Tor str N16961, a genome-scale metabolic model of Vibrio cholerae O1 biovar El Tor str N16961. It holds 7 reactions and 10 genes.
The model file names no subsystems; reactions are grouped by the subsystem or pathway that their identifiers have in BiGG, VMH, KEGG or MetaCyc, so a group may be only a fragment of its pathway.

- Isocitrate -> Glyoxylate + Succinate in the cytosol. Isocitrate lyase (EC 4.1.3.1), encoded by NP_230385.1.
- Acetyl-CoA + Glyoxylate + H2O -> Coenzyme A + H+ + L-Malate in the cytosol. Malate synthase (EC 2.3.3.9), encoded by NP_230383.1.
- L-Malate + Nicotinamide adenine dinucleotide -> CO2 + Nicotinamide adenine dinucleotide - reduced + Pyruvate in the cytosol. Malic enzyme (NAD) (EC 1.1.1.39), encoded by NP_230833.2 or NP_232309.1.
- H2O + Diphosphate -> H+ + 2 Phosphate in the cytosol. Inorganic diphosphatase (EC 3.6.1.1), encoded by NP_230182.1 or NP_230371.1 or NP_231323.1 or NP_232173.1.
- H2O + Inorganic triphosphate -> H+ + Phosphate + Diphosphate in the cytosol. Inorganic triphosphatase (EC 3.6.1.25), encoded by NP_230182.1 or NP_230371.1.
- CO2 + H2O + Phosphoenolpyruvate -> H+ + Oxaloacetate + Phosphate in the cytosol. Phosphoenolpyruvate carboxylase (EC 4.1.1.31), encoded by NP_232274.2.
- ATP + Oxaloacetate -> ADP + CO2 + Phosphoenolpyruvate in the cytosol. Phosphoenolpyruvate carboxykinase (EC 4.1.1.49), encoded by NP_232364.1.